Reactions with no subsystem in an organism or community that the file does not name (part 301 of 494)
Subsystem of ME_matrix_GlcAer_WT (opencobra/cobratoolbox), a genome-scale metabolic model of an organism or community that the file does not name. It holds 61636 reactions.

- RNAP_70 + TU0-13282_DNA_act + 6 ATP C10H12N5O13P3 + 3 CTP C9H12N3O14P3 + 4 GTP C10H12N5O14P3 + 3 UTP C9H11N2O15P3 -> RpoD_mono_inact + 15 Diphosphate + transcr_ini_TU0-13282_cplx. tscr_ini_TU0-13282, no gene assigned.
- GreA_mono + GreB_mono + Mfd_mono + NusA_mono + NusG_mono + Rho_hexa + RpoZ_mono + transcr_ini_TU0-13282_cplx <-> transcr_elo_TU0-13282_cplx. tscr_elo_TU0-13282_ini_rho_dep, no gene assigned.
- b1469_v2_mRNA -> b1469_mRNA_1. b1469_v2_mRNA_CONV, no gene assigned.
- b1469_mRNA_1 + 13 fmet_tRNA_met + 13 H2O + 13 rib_30_ini + 13 rib_50 -> 13 IF1_inact + 13 IF2-GDP + 13 IF3_inact + 13 H+ + 13 Phosphate + rib_ini_b1469_13. tl_ini_b1469_13_rib, no gene assigned.
- b1469_mRNA_1 + fmet_tRNA_met + H2O + rib_30_ini + rib_50 -> IF1_inact + IF2-GDP + IF3_inact + H+ + Phosphate + rib_ini_b1469_1. tl_ini_b1469_1_rib, no gene assigned.
- b1469_mRNA_1 + 27 fmet_tRNA_met + 27 H2O + 27 rib_30_ini + 27 rib_50 -> 27 IF1_inact + 27 IF2-GDP + 27 IF3_inact + 27 H+ + 27 Phosphate + rib_ini_b1469_27. tl_ini_b1469_27_rib, no gene assigned.
- 243 ATP C10H12N5O13P3 + 227 CTP C9H12N3O14P3 + 295 GTP C10H12N5O14P3 + 3 H2O + transcr_elo_TU0-13286_cplx + 233 UTP C9H11N2O15P3 -> GreA_mono_inact + GreB_mono_inact + Mfd_mono_inact + NusA_mono_inact + NusG_mono_inact + Rho_hexa_inact + RpoZ_mono_inact + TU0-13286_DNA_neu + 3 ADP C10H12N5O10P2 + b1478_mRNA + 3 H+ + hRNAP_inact + 3 Phosphate + 995 Diphosphate. tscr_elo_term_TU0-13286_rho_dep, no gene assigned.
- TU0-13286_DNA_neu -> TU0-13286_DNA_act. TU0-13286_DNA_act_bind, no gene assigned.
- RNAP_70 + TU0-13286_DNA_act + 4 ATP C10H12N5O13P3 + 2 CTP C9H12N3O14P3 + 6 GTP C10H12N5O14P3 + 4 UTP C9H11N2O15P3 -> RpoD_mono_inact + 15 Diphosphate + transcr_ini_TU0-13286_cplx. tscr_ini_TU0-13286, no gene assigned.
- GreA_mono + GreB_mono + Mfd_mono + NusA_mono + NusG_mono + Rho_hexa + RpoZ_mono + transcr_ini_TU0-13286_cplx <-> transcr_elo_TU0-13286_cplx. tscr_elo_TU0-13286_ini_rho_dep, no gene assigned.
- b1478_mRNA -> b1478_mRNA_1. b1478_mRNA_CONV, no gene assigned.
- b1478_mRNA_1 + 19 fmet_tRNA_met + 19 H2O + 19 rib_30_ini + 19 rib_50 -> 19 IF1_inact + 19 IF2-GDP + 19 IF3_inact + 19 H+ + 19 Phosphate + rib_ini_b1478_19. tl_ini_b1478_19_rib, no gene assigned.
- b1478_mRNA_1 + fmet_tRNA_met + H2O + rib_30_ini + rib_50 -> IF1_inact + IF2-GDP + IF3_inact + H+ + Phosphate + rib_ini_b1478_1. tl_ini_b1478_1_rib, no gene assigned.
- b1478_mRNA_1 + 9 fmet_tRNA_met + 9 H2O + 9 rib_30_ini + 9 rib_50 -> 9 IF1_inact + 9 IF2-GDP + 9 IF3_inact + 9 H+ + 9 Phosphate + rib_ini_b1478_9. tl_ini_b1478_9_rib, no gene assigned.
- 426 ATP C10H12N5O13P3 + 431 CTP C9H12N3O14P3 + 447 GTP C10H12N5O14P3 + 3 H2O + transcr_elo_TU0-13287_cplx + 381 UTP C9H11N2O15P3 -> GreA_mono_inact + GreB_mono_inact + Mfd_mono_inact + NusA_mono_inact + NusG_mono_inact + Rho_hexa_inact + RpoZ_mono_inact + TU0-13287_DNA_neu + 3 ADP C10H12N5O10P2 + b1479_mRNA + 3 H+ + hRNAP_inact + 3 Phosphate + 1682 Diphosphate. tscr_elo_term_TU0-13287_rho_dep, no gene assigned.
- TU0-13287_DNA_neu -> TU0-13287_DNA_act. TU0-13287_DNA_act_bind, no gene assigned.
- RNAP_70 + TU0-13287_DNA_act + 10 ATP C10H12N5O13P3 + 3 CTP C9H12N3O14P3 + 2 GTP C10H12N5O14P3 + UTP C9H11N2O15P3 -> RpoD_mono_inact + 15 Diphosphate + transcr_ini_TU0-13287_cplx. tscr_ini_TU0-13287, no gene assigned.
- GreA_mono + GreB_mono + Mfd_mono + NusA_mono + NusG_mono + Rho_hexa + RpoZ_mono + transcr_ini_TU0-13287_cplx <-> transcr_elo_TU0-13287_cplx. tscr_elo_TU0-13287_ini_rho_dep, no gene assigned.
- b1479_mRNA -> b1479_mRNA_1. b1479_mRNA_CONV, no gene assigned.
- b1479_mRNA_1 + 16 fmet_tRNA_met + 16 H2O + 16 rib_30_ini + 16 rib_50 -> 16 IF1_inact + 16 IF2-GDP + 16 IF3_inact + 16 H+ + 16 Phosphate + rib_ini_b1479_16. tl_ini_b1479_16_rib, no gene assigned.
- b1479_mRNA_1 + fmet_tRNA_met + H2O + rib_30_ini + rib_50 -> IF1_inact + IF2-GDP + IF3_inact + H+ + Phosphate + rib_ini_b1479_1. tl_ini_b1479_1_rib, no gene assigned.
- b1479_mRNA_1 + 33 fmet_tRNA_met + 33 H2O + 33 rib_30_ini + 33 rib_50 -> 33 IF1_inact + 33 IF2-GDP + 33 IF3_inact + 33 H+ + 33 Phosphate + rib_ini_b1479_33. tl_ini_b1479_33_rib, no gene assigned.
- 165 ATP C10H12N5O13P3 + 200 CTP C9H12N3O14P3 + 201 GTP C10H12N5O14P3 + 3 H2O + transcr_elo_TU0-13300_cplx + 180 UTP C9H11N2O15P3 -> GreA_mono_inact + GreB_mono_inact + Mfd_mono_inact + NusA_mono_inact + NusG_mono_inact + Rho_hexa_inact + RpoZ_mono_inact + TU0-13300_DNA_neu + 3 ADP C10H12N5O10P2 + b1519_mRNA + 3 H+ + hRNAP_inact + 3 Phosphate + 743 Diphosphate. tscr_elo_term_TU0-13300_rho_dep, no gene assigned.
- TU0-13300_DNA_neu -> TU0-13300_DNA_act. TU0-13300_DNA_act_bind, no gene assigned.
- RNAP_70 + TU0-13300_DNA_act + 4 ATP C10H12N5O13P3 + 4 CTP C9H12N3O14P3 + 4 GTP C10H12N5O14P3 + 4 UTP C9H11N2O15P3 -> RpoD_mono_inact + 15 Diphosphate + transcr_ini_TU0-13300_cplx. tscr_ini_TU0-13300, no gene assigned.
- GreA_mono + GreB_mono + Mfd_mono + NusA_mono + NusG_mono + Rho_hexa + RpoZ_mono + transcr_ini_TU0-13300_cplx <-> transcr_elo_TU0-13300_cplx. tscr_elo_TU0-13300_ini_rho_dep, no gene assigned.
- b1519_mRNA -> b1519_mRNA_1. b1519_mRNA_CONV, no gene assigned.
- b1519_mRNA_1 + 14 fmet_tRNA_met + 14 H2O + 14 rib_30_ini + 14 rib_50 -> 14 IF1_inact + 14 IF2-GDP + 14 IF3_inact + 14 H+ + 14 Phosphate + rib_ini_b1519_14. tl_ini_b1519_14_rib, no gene assigned.
- b1519_mRNA_1 + fmet_tRNA_met + H2O + rib_30_ini + rib_50 -> IF1_inact + IF2-GDP + IF3_inact + H+ + Phosphate + rib_ini_b1519_1. tl_ini_b1519_1_rib, no gene assigned.
- b1519_mRNA_1 + 7 fmet_tRNA_met + 7 H2O + 7 rib_30_ini + 7 rib_50 -> 7 IF1_inact + 7 IF2-GDP + 7 IF3_inact + 7 H+ + 7 Phosphate + rib_ini_b1519_7. tl_ini_b1519_7_rib, no gene assigned.
- 282 ATP C10H12N5O13P3 + 300 CTP C9H12N3O14P3 + 361 GTP C10H12N5O14P3 + 3 H2O + transcr_elo_TU0-13303_cplx + 330 UTP C9H11N2O15P3 -> GreA_mono_inact + GreB_mono_inact + Mfd_mono_inact + NusA_mono_inact + NusG_mono_inact + Rho_hexa_inact + RpoZ_mono_inact + TU0-13303_DNA_neu + TU0-13303_mRNA + 3 ADP C10H12N5O10P2 + 3 H+ + hRNAP_inact + 3 Phosphate + 1270 Diphosphate. tscr_elo_term_TU0-13303_rho_dep, no gene assigned.
- TU0-13303_DNA_neu -> TU0-13303_DNA_act. TU0-13303_DNA_act_bind, no gene assigned.
- RNAP_70 + TU0-13303_DNA_act + 2 ATP C10H12N5O13P3 + 4 CTP C9H12N3O14P3 + 7 GTP C10H12N5O14P3 + 3 UTP C9H11N2O15P3 -> RpoD_mono_inact + 15 Diphosphate + transcr_ini_TU0-13303_cplx. tscr_ini_TU0-13303, no gene assigned.
- GreA_mono + GreB_mono + Mfd_mono + NusA_mono + NusG_mono + Rho_hexa + RpoZ_mono + transcr_ini_TU0-13303_cplx <-> transcr_elo_TU0-13303_cplx. tscr_elo_TU0-13303_ini_rho_dep, no gene assigned.
- RNase_III_dim + TU0-13303_mRNA <-> TU0-13303_mRNA_cleav_cplx. TU0-13303_cleavage_cplx, no gene assigned.
- TU0-13303_mRNA_cleav_cplx + H2O -> RNase_III_dim_inact + b1523_mRNA + b1524_mRNA + H+. TU0-13303_cleavage, no gene assigned.
- b1523_mRNA -> b1523_mRNA_1. b1523_mRNA_CONV, no gene assigned.
- b1523_mRNA_1 + fmet_tRNA_met + H2O + rib_30_ini + rib_50 -> IF1_inact + IF2-GDP + IF3_inact + H+ + Phosphate + rib_ini_b1523_1. tl_ini_b1523_1_rib, no gene assigned.
- b1523_mRNA_1 + 3 fmet_tRNA_met + 3 H2O + 3 rib_30_ini + 3 rib_50 -> 3 IF1_inact + 3 IF2-GDP + 3 IF3_inact + 3 H+ + 3 Phosphate + rib_ini_b1523_3. tl_ini_b1523_3_rib, no gene assigned.
- b1523_mRNA_1 + 7 fmet_tRNA_met + 7 H2O + 7 rib_30_ini + 7 rib_50 -> 7 IF1_inact + 7 IF2-GDP + 7 IF3_inact + 7 H+ + 7 Phosphate + rib_ini_b1523_7. tl_ini_b1523_7_rib, no gene assigned.
- b1524_mRNA -> b1524_mRNA_1. b1524_mRNA_CONV, no gene assigned.
- b1524_mRNA_1 + 18 fmet_tRNA_met + 18 H2O + 18 rib_30_ini + 18 rib_50 -> 18 IF1_inact + 18 IF2-GDP + 18 IF3_inact + 18 H+ + 18 Phosphate + rib_ini_b1524_18. tl_ini_b1524_18_rib, no gene assigned.
- b1524_mRNA_1 + fmet_tRNA_met + H2O + rib_30_ini + rib_50 -> IF1_inact + IF2-GDP + IF3_inact + H+ + Phosphate + rib_ini_b1524_1. tl_ini_b1524_1_rib, no gene assigned.
- b1524_mRNA_1 + 9 fmet_tRNA_met + 9 H2O + 9 rib_30_ini + 9 rib_50 -> 9 IF1_inact + 9 IF2-GDP + 9 IF3_inact + 9 H+ + 9 Phosphate + rib_ini_b1524_9. tl_ini_b1524_9_rib, no gene assigned.
- 187 ATP C10H12N5O13P3 + 169 CTP C9H12N3O14P3 + 205 GTP C10H12N5O14P3 + 3 H2O + transcr_elo_TU0-13310_cplx + 173 UTP C9H11N2O15P3 -> GreA_mono_inact + GreB_mono_inact + Mfd_mono_inact + NusA_mono_inact + NusG_mono_inact + Rho_hexa_inact + RpoZ_mono_inact + TU0-13310_DNA_neu + 3 ADP C10H12N5O10P2 + b1539_mRNA + 3 H+ + hRNAP_inact + 3 Phosphate + 731 Diphosphate. tscr_elo_term_TU0-13310_rho_dep, no gene assigned.
- TU0-13310_DNA_neu -> TU0-13310_DNA_act. TU0-13310_DNA_act_bind, no gene assigned.
- RNAP_70 + TU0-13310_DNA_act + 5 ATP C10H12N5O13P3 + CTP C9H12N3O14P3 + 3 GTP C10H12N5O14P3 + 7 UTP C9H11N2O15P3 -> RpoD_mono_inact + 15 Diphosphate + transcr_ini_TU0-13310_cplx. tscr_ini_TU0-13310, no gene assigned.
- GreA_mono + GreB_mono + Mfd_mono + NusA_mono + NusG_mono + Rho_hexa + RpoZ_mono + transcr_ini_TU0-13310_cplx <-> transcr_elo_TU0-13310_cplx. tscr_elo_TU0-13310_ini_rho_dep, no gene assigned.
- b1539_mRNA -> b1539_mRNA_1. b1539_mRNA_CONV, no gene assigned.
- b1539_mRNA_1 + 14 fmet_tRNA_met + 14 H2O + 14 rib_30_ini + 14 rib_50 -> 14 IF1_inact + 14 IF2-GDP + 14 IF3_inact + 14 H+ + 14 Phosphate + rib_ini_b1539_14. tl_ini_b1539_14_rib, no gene assigned.
- b1539_mRNA_1 + fmet_tRNA_met + H2O + rib_30_ini + rib_50 -> IF1_inact + IF2-GDP + IF3_inact + H+ + Phosphate + rib_ini_b1539_1. tl_ini_b1539_1_rib, no gene assigned.
- b1539_mRNA_1 + 7 fmet_tRNA_met + 7 H2O + 7 rib_30_ini + 7 rib_50 -> 7 IF1_inact + 7 IF2-GDP + 7 IF3_inact + 7 H+ + 7 Phosphate + rib_ini_b1539_7. tl_ini_b1539_7_rib, no gene assigned.
- 261 ATP C10H12N5O13P3 + 219 CTP C9H12N3O14P3 + 226 GTP C10H12N5O14P3 + 3 H2O + transcr_elo_TU0-13335_cplx + 218 UTP C9H11N2O15P3 -> GreA_mono_inact + GreB_mono_inact + Mfd_mono_inact + NusA_mono_inact + NusG_mono_inact + Rho_hexa_inact + RpoZ_mono_inact + TU0-13335_DNA_neu + TU0-13335_mRNA + 3 ADP C10H12N5O10P2 + 3 H+ + hRNAP_inact + 3 Phosphate + 921 Diphosphate. tscr_elo_term_TU0-13335_rho_dep, no gene assigned.
- TU0-13335_DNA_neu -> TU0-13335_DNA_act. TU0-13335_DNA_act_bind, no gene assigned.
- RNAP_70 + TU0-13335_DNA_act + 7 ATP C10H12N5O13P3 + 4 CTP C9H12N3O14P3 + GTP C10H12N5O14P3 + 4 UTP C9H11N2O15P3 -> RpoD_mono_inact + 15 Diphosphate + transcr_ini_TU0-13335_cplx. tscr_ini_TU0-13335, no gene assigned.
- GreA_mono + GreB_mono + Mfd_mono + NusA_mono + NusG_mono + Rho_hexa + RpoZ_mono + transcr_ini_TU0-13335_cplx <-> transcr_elo_TU0-13335_cplx. tscr_elo_TU0-13335_ini_rho_dep, no gene assigned.
- RNase_III_dim + TU0-13335_mRNA <-> TU0-13335_mRNA_cleav_cplx. TU0-13335_cleavage_cplx, no gene assigned.
- TU0-13335_mRNA_cleav_cplx + 35 H2O -> RNase_III_dim_inact + 10 AMP C10H12N5O7P + b1583_mRNA + b1584_mRNA + 4 CMP C9H12N3O8P + 8 GMP C10H12N5O8P + 35 H+ + 12 UMP C9H11N2O9P. TU0-13335_cleavage, no gene assigned.
- b1583_mRNA -> b1583_mRNA_1. b1583_mRNA_CONV, no gene assigned.
- b1583_mRNA_1 + fmet_tRNA_met + H2O + rib_30_ini + rib_50 -> IF1_inact + IF2-GDP + IF3_inact + H+ + Phosphate + rib_ini_b1583_1. tl_ini_b1583_1_rib, no gene assigned.
- b1583_mRNA_1 + 3 fmet_tRNA_met + 3 H2O + 3 rib_30_ini + 3 rib_50 -> 3 IF1_inact + 3 IF2-GDP + 3 IF3_inact + 3 H+ + 3 Phosphate + rib_ini_b1583_3. tl_ini_b1583_3_rib, no gene assigned.
- b1583_mRNA_1 + 6 fmet_tRNA_met + 6 H2O + 6 rib_30_ini + 6 rib_50 -> 6 IF1_inact + 6 IF2-GDP + 6 IF3_inact + 6 H+ + 6 Phosphate + rib_ini_b1583_6. tl_ini_b1583_6_rib, no gene assigned.
- b1584_mRNA -> b1584_mRNA_1. b1584_mRNA_CONV, no gene assigned.
- b1584_mRNA_1 + 10 fmet_tRNA_met + 10 H2O + 10 rib_30_ini + 10 rib_50 -> 10 IF1_inact + 10 IF2-GDP + 10 IF3_inact + 10 H+ + 10 Phosphate + rib_ini_b1584_10. tl_ini_b1584_10_rib, no gene assigned.
- b1584_mRNA_1 + fmet_tRNA_met + H2O + rib_30_ini + rib_50 -> IF1_inact + IF2-GDP + IF3_inact + H+ + Phosphate + rib_ini_b1584_1. tl_ini_b1584_1_rib, no gene assigned.
- b1584_mRNA_1 + 5 fmet_tRNA_met + 5 H2O + 5 rib_30_ini + 5 rib_50 -> 5 IF1_inact + 5 IF2-GDP + 5 IF3_inact + 5 H+ + 5 Phosphate + rib_ini_b1584_5. tl_ini_b1584_5_rib, no gene assigned.
- 232 ATP C10H12N5O13P3 + 326 CTP C9H12N3O14P3 + 347 GTP C10H12N5O14P3 + 3 H2O + transcr_elo_TU0-13337_cplx + 339 UTP C9H11N2O15P3 -> GreA_mono_inact + GreB_mono_inact + Mfd_mono_inact + NusA_mono_inact + NusG_mono_inact + Rho_hexa_inact + RpoZ_mono_inact + TU0-13337_DNA_neu + 3 ADP C10H12N5O10P2 + b1592_mRNA + 3 H+ + hRNAP_inact + 3 Phosphate + 1241 Diphosphate. tscr_elo_term_TU0-13337_rho_dep, no gene assigned.
- TU0-13337_DNA_neu -> TU0-13337_DNA_act. TU0-13337_DNA_act_bind, no gene assigned.
- RNAP_70 + TU0-13337_DNA_act + 2 ATP C10H12N5O13P3 + 6 CTP C9H12N3O14P3 + 3 GTP C10H12N5O14P3 + 5 UTP C9H11N2O15P3 -> RpoD_mono_inact + 15 Diphosphate + transcr_ini_TU0-13337_cplx. tscr_ini_TU0-13337, no gene assigned.
- GreA_mono + GreB_mono + Mfd_mono + NusA_mono + NusG_mono + Rho_hexa + RpoZ_mono + transcr_ini_TU0-13337_cplx <-> transcr_elo_TU0-13337_cplx. tscr_elo_TU0-13337_ini_rho_dep, no gene assigned.
- b1592_mRNA -> b1592_mRNA_1. b1592_mRNA_CONV, no gene assigned.
- b1592_mRNA_1 + 12 fmet_tRNA_met + 12 H2O + 12 rib_30_ini + 12 rib_50 -> 12 IF1_inact + 12 IF2-GDP + 12 IF3_inact + 12 H+ + 12 Phosphate + rib_ini_b1592_12. tl_ini_b1592_12_rib, no gene assigned.
- b1592_mRNA_1 + fmet_tRNA_met + H2O + rib_30_ini + rib_50 -> IF1_inact + IF2-GDP + IF3_inact + H+ + Phosphate + rib_ini_b1592_1. tl_ini_b1592_1_rib, no gene assigned.
- b1592_mRNA_1 + 24 fmet_tRNA_met + 24 H2O + 24 rib_30_ini + 24 rib_50 -> 24 IF1_inact + 24 IF2-GDP + 24 IF3_inact + 24 H+ + 24 Phosphate + rib_ini_b1592_24. tl_ini_b1592_24_rib, no gene assigned.
- 444 ATP C10H12N5O13P3 + 540 CTP C9H12N3O14P3 + 579 GTP C10H12N5O14P3 + 3 H2O + transcr_elo_TU0-13345_cplx + 566 UTP C9H11N2O15P3 -> GreA_mono_inact + GreB_mono_inact + Mfd_mono_inact + NusA_mono_inact + NusG_mono_inact + Rho_hexa_inact + RpoZ_mono_inact + TU0-13345_DNA_neu + TU0-13345_mRNA + 3 ADP C10H12N5O10P2 + 3 H+ + hRNAP_inact + 3 Phosphate + 2126 Diphosphate. tscr_elo_term_TU0-13345_rho_dep, no gene assigned.
- TU0-13345_DNA_neu -> TU0-13345_DNA_act. TU0-13345_DNA_act_bind, no gene assigned.
- RNAP_70 + TU0-13345_DNA_act + 8 ATP C10H12N5O13P3 + CTP C9H12N3O14P3 + 5 GTP C10H12N5O14P3 + 2 UTP C9H11N2O15P3 -> RpoD_mono_inact + 15 Diphosphate + transcr_ini_TU0-13345_cplx. tscr_ini_TU0-13345, no gene assigned.
- GreA_mono + GreB_mono + Mfd_mono + NusA_mono + NusG_mono + Rho_hexa + RpoZ_mono + transcr_ini_TU0-13345_cplx <-> transcr_elo_TU0-13345_cplx. tscr_elo_TU0-13345_ini_rho_dep, no gene assigned.
- RNase_III_dim + TU0-13345_mRNA <-> TU0-13345_mRNA_cleav_cplx. TU0-13345_cleavage_cplx, no gene assigned.
- TU0-13345_mRNA_cleav_cplx + 37 H2O -> RNase_III_dim_inact + 11 AMP C10H12N5O7P + b1605_mRNA + b1606_mRNA + 8 CMP C9H12N3O8P + 9 GMP C10H12N5O8P + 37 H+ + 8 UMP C9H11N2O9P. TU0-13345_cleavage, no gene assigned.
- b1605_mRNA -> b1605_mRNA_1. b1605_mRNA_CONV, no gene assigned.
- b1605_mRNA_1 + 13 fmet_tRNA_met + 13 H2O + 13 rib_30_ini + 13 rib_50 -> 13 IF1_inact + 13 IF2-GDP + 13 IF3_inact + 13 H+ + 13 Phosphate + rib_ini_b1605_13. tl_ini_b1605_13_rib, no gene assigned.
- b1605_mRNA_1 + fmet_tRNA_met + H2O + rib_30_ini + rib_50 -> IF1_inact + IF2-GDP + IF3_inact + H+ + Phosphate + rib_ini_b1605_1. tl_ini_b1605_1_rib, no gene assigned.
- b1605_mRNA_1 + 27 fmet_tRNA_met + 27 H2O + 27 rib_30_ini + 27 rib_50 -> 27 IF1_inact + 27 IF2-GDP + 27 IF3_inact + 27 H+ + 27 Phosphate + rib_ini_b1605_27. tl_ini_b1605_27_rib, no gene assigned.
- b1606_mRNA -> b1606_mRNA_1. b1606_mRNA_CONV, no gene assigned.
- b1606_mRNA_1 + 14 fmet_tRNA_met + 14 H2O + 14 rib_30_ini + 14 rib_50 -> 14 IF1_inact + 14 IF2-GDP + 14 IF3_inact + 14 H+ + 14 Phosphate + rib_ini_b1606_14. tl_ini_b1606_14_rib, no gene assigned.
- b1606_mRNA_1 + fmet_tRNA_met + H2O + rib_30_ini + rib_50 -> IF1_inact + IF2-GDP + IF3_inact + H+ + Phosphate + rib_ini_b1606_1. tl_ini_b1606_1_rib, no gene assigned.
- b1606_mRNA_1 + 7 fmet_tRNA_met + 7 H2O + 7 rib_30_ini + 7 rib_50 -> 7 IF1_inact + 7 IF2-GDP + 7 IF3_inact + 7 H+ + 7 Phosphate + rib_ini_b1606_7. tl_ini_b1606_7_rib, no gene assigned.
- 292 ATP C10H12N5O13P3 + 295 CTP C9H12N3O14P3 + 298 GTP C10H12N5O14P3 + 3 H2O + transcr_elo_TU0-13347_cplx + 278 UTP C9H11N2O15P3 -> GreA_mono_inact + GreB_mono_inact + Mfd_mono_inact + NusA_mono_inact + NusG_mono_inact + Rho_hexa_inact + RpoZ_mono_inact + TU0-13347_DNA_neu + 3 ADP C10H12N5O10P2 + b1613_v1_mRNA + 3 H+ + hRNAP_inact + 3 Phosphate + 1160 Diphosphate. tscr_elo_term_TU0-13347_rho_dep, no gene assigned.
- TU0-13347_DNA_neu -> TU0-13347_DNA_act. TU0-13347_DNA_act_bind, no gene assigned.
- RNAP_70 + TU0-13347_DNA_act + 8 ATP C10H12N5O13P3 + 3 CTP C9H12N3O14P3 + GTP C10H12N5O14P3 + 4 UTP C9H11N2O15P3 -> RpoD_mono_inact + 15 Diphosphate + transcr_ini_TU0-13347_cplx. tscr_ini_TU0-13347, no gene assigned.
- GreA_mono + GreB_mono + Mfd_mono + NusA_mono + NusG_mono + Rho_hexa + RpoZ_mono + transcr_ini_TU0-13347_cplx <-> transcr_elo_TU0-13347_cplx. tscr_elo_TU0-13347_ini_rho_dep, no gene assigned.
- b1613_v1_mRNA -> b1613_mRNA_1. b1613_v1_mRNA_CONV, no gene assigned.
- b1613_mRNA_1 + 11 fmet_tRNA_met + 11 H2O + 11 rib_30_ini + 11 rib_50 -> 11 IF1_inact + 11 IF2-GDP + 11 IF3_inact + 11 H+ + 11 Phosphate + rib_ini_b1613_11. tl_ini_b1613_11_rib, no gene assigned.
- b1613_mRNA_1 + fmet_tRNA_met + H2O + rib_30_ini + rib_50 -> IF1_inact + IF2-GDP + IF3_inact + H+ + Phosphate + rib_ini_b1613_1. tl_ini_b1613_1_rib, no gene assigned.
- b1613_mRNA_1 + 23 fmet_tRNA_met + 23 H2O + 23 rib_30_ini + 23 rib_50 -> 23 IF1_inact + 23 IF2-GDP + 23 IF3_inact + 23 H+ + 23 Phosphate + rib_ini_b1613_23. tl_ini_b1613_23_rib, no gene assigned.
- 224 ATP C10H12N5O13P3 + 269 CTP C9H12N3O14P3 + 264 GTP C10H12N5O14P3 + 3 H2O + transcr_elo_TU0-13350_cplx + 232 UTP C9H11N2O15P3 -> GreA_mono_inact + GreB_mono_inact + Mfd_mono_inact + NusA_mono_inact + NusG_mono_inact + Rho_hexa_inact + RpoZ_mono_inact + TU0-13350_DNA_neu + 3 ADP C10H12N5O10P2 + b1623_mRNA + 3 H+ + hRNAP_inact + 3 Phosphate + 986 Diphosphate. tscr_elo_term_TU0-13350_rho_dep, no gene assigned.
- TU0-13350_DNA_neu -> TU0-13350_DNA_act. TU0-13350_DNA_act_bind, no gene assigned.
- RNAP_70 + TU0-13350_DNA_act + 5 ATP C10H12N5O13P3 + 5 CTP C9H12N3O14P3 + 2 GTP C10H12N5O14P3 + 4 UTP C9H11N2O15P3 -> RpoD_mono_inact + 15 Diphosphate + transcr_ini_TU0-13350_cplx. tscr_ini_TU0-13350, no gene assigned.
- GreA_mono + GreB_mono + Mfd_mono + NusA_mono + NusG_mono + Rho_hexa + RpoZ_mono + transcr_ini_TU0-13350_cplx <-> transcr_elo_TU0-13350_cplx. tscr_elo_TU0-13350_ini_rho_dep, no gene assigned.
- b1623_mRNA -> b1623_mRNA_1. b1623_mRNA_CONV, no gene assigned.
- b1623_mRNA_1 + 19 fmet_tRNA_met + 19 H2O + 19 rib_30_ini + 19 rib_50 -> 19 IF1_inact + 19 IF2-GDP + 19 IF3_inact + 19 H+ + 19 Phosphate + rib_ini_b1623_19. tl_ini_b1623_19_rib, no gene assigned.
- b1623_mRNA_1 + fmet_tRNA_met + H2O + rib_30_ini + rib_50 -> IF1_inact + IF2-GDP + IF3_inact + H+ + Phosphate + rib_ini_b1623_1. tl_ini_b1623_1_rib, no gene assigned.
- b1623_mRNA_1 + 9 fmet_tRNA_met + 9 H2O + 9 rib_30_ini + 9 rib_50 -> 9 IF1_inact + 9 IF2-GDP + 9 IF3_inact + 9 H+ + 9 Phosphate + rib_ini_b1623_9. tl_ini_b1623_9_rib, no gene assigned.
- RsgA_mono + ATP C10H12N5O13P3 + H2O -> RsgA_atp_cplx. NTP1_RsgA_A, no gene assigned.
- RsgA_atp_cplx -> RsgA_adp_cplx. NTP1_RsgA_B, no gene assigned.
- RsgA_adp_cplx -> ADP C10H12N5O10P2 + H+ + Phosphate + RsgA_mono_inact. NTP1_RsgA_C, no gene assigned.
- Adk_mono + ATP C10H12N5O13P3 + adn -> Adk_adn_cplx. ADNK1_Adk_A, no gene assigned.
- Adk_adn_cplx -> Adk_amp_cplx_5. ADNK1_Adk_B, no gene assigned.
- Adk_amp_cplx_5 -> ADP C10H12N5O10P2 + AMP C10H12N5O7P + H+ + Adk_mono_inact. ADNK1_Adk_C, no gene assigned.
- Adk_mono + ATP C10H12N5O13P3 + GDP C10H12N5O11P2 -> Adk_atp_cplx. NDPK1_Adk_A, no gene assigned.
- Adk_atp_cplx -> Adk_adp_cplx_5. NDPK1_Adk_B, no gene assigned.
- Adk_adp_cplx_5 -> ADP C10H12N5O10P2 + GTP C10H12N5O14P3 + Adk_mono_inact. NDPK1_Adk_C, no gene assigned.
- Adk_mono + 2 ADP C10H12N5O10P2 -> Adk_adp_cplx_R. ADK1_Adk_E, no gene assigned.
- Adk_adp_cplx_R -> Adk_amp_cplx_R. ADK1_Adk_F, no gene assigned.
- Adk_amp_cplx_R -> AMP C10H12N5O7P + ATP C10H12N5O13P3 + Adk_mono_inact. ADK1_Adk_G, no gene assigned.
- Adk_mono + ADP C10H12N5O10P2 + GDP C10H12N5O11P2 -> Adk_adp_cplx_R_2. ADK3_Adk_E, no gene assigned.
- Adk_adp_cplx_R_2 -> Adk_amp_cplx_R_2. ADK3_Adk_F, no gene assigned.
- Adk_amp_cplx_R_2 -> AMP C10H12N5O7P + GTP C10H12N5O14P3 + Adk_mono_inact. ADK3_Adk_G, no gene assigned.
- Adk_mono + ADP C10H12N5O10P2 + GTP C10H12N5O14P3 -> Adk_adp_cplx_R_3. NDPK1_Adk_E, no gene assigned.
- Adk_adp_cplx_R_3 -> Adk_atp_cplx_R. NDPK1_Adk_F, no gene assigned.
- Adk_atp_cplx_R -> ATP C10H12N5O13P3 + GDP C10H12N5O11P2 + Adk_mono_inact. NDPK1_Adk_G, no gene assigned.
- Adk_mono + ADP C10H12N5O10P2 + UTP C9H11N2O15P3 -> Adk_utp_cplx_R. NDPK2_Adk_E, no gene assigned.
- Adk_utp_cplx_R -> Adk_udp_cplx_R. NDPK2_Adk_F, no gene assigned.
- Adk_udp_cplx_R -> ATP C10H12N5O13P3 + UDP C9H11N2O12P2 + Adk_mono_inact. NDPK2_Adk_G, no gene assigned.
- Adk_mono + ADP C10H12N5O10P2 + CTP C9H12N3O14P3 -> Adk_ctp_cplx_R. NDPK3_Adk_E, no gene assigned.
- Adk_ctp_cplx_R -> Adk_cdp_cplx_R. NDPK3_Adk_F, no gene assigned.
- Adk_cdp_cplx_R -> ATP C10H12N5O13P3 + CDP C9H12N3O11P2 + Adk_mono_inact. NDPK3_Adk_G, no gene assigned.
- Adk_mono + ADP C10H12N5O10P2 + DTTP C10H13N2O14P3 -> Adk_dttp_cplx_R. NDPK4_Adk_E, no gene assigned.
- Adk_dttp_cplx_R -> Adk_dtdp_cplx_R. NDPK4_Adk_F, no gene assigned.
- Adk_dtdp_cplx_R -> ATP C10H12N5O13P3 + DTDP C10H13N2O11P2 + Adk_mono_inact. NDPK4_Adk_G, no gene assigned.
- Adk_mono + DM_Adk_mono_ProtM_min_slack + 100000 DM_Adk_mono_ProtM_max_slack ->. DM_Adk_mono, no gene assigned.
- Ndk_mono + ADP C10H12N5O10P2 + DTTP C10H13N2O14P3 -> Ndk_dttp_cplx_R. NDPK4_Ndk_E, no gene assigned.
- Ndk_dttp_cplx_R -> Ndk_dtdp_cplx_R. NDPK4_Ndk_F, no gene assigned.
- Ndk_dtdp_cplx_R -> ATP C10H12N5O13P3 + DTDP C10H13N2O11P2 + Ndk_mono_inact. NDPK4_Ndk_G, no gene assigned.
- YliK_mono + Succinyl-CoA -> YliK_succoa_cplx. MMM2_YliK_A, no gene assigned.
- YliK_succoa_cplx -> YliK_mmcoa-R_cplx. MMM2_YliK_B, no gene assigned.
- YliK_mmcoa-R_cplx -> (R)-Methylmalonyl-CoA + YliK_mono_inact. MMM2_YliK_C, no gene assigned.
- YliK_mono_inact -> YliK_mono + DM_YliK_mono_ProtM_min_slack + DM_YliK_mono_ProtM_max_slack. YliK_DREC, no gene assigned.
- YliK_mono + DM_YliK_mono_ProtM_min_slack + 100000 DM_YliK_mono_ProtM_max_slack ->. DM_YliK_mono, no gene assigned.
- 10-Formyltetrahydrofolate + FolD_mono + H+ -> FolD_10fthf_cplx_R. MTHFC_FolD_E, no gene assigned.
- FolD_10fthf_cplx_R -> FolD_methf_cplx_R. MTHFC_FolD_F, no gene assigned.
- FolD_methf_cplx_R -> H2O + methf + FolD_mono_inact. MTHFC_FolD_G, no gene assigned.
- FolD_mono_inact -> FolD_mono + DM_FolD_mono_ProtM_min_slack + DM_FolD_mono_ProtM_max_slack. FolD_DREC, no gene assigned.
- FolD_mono + DM_FolD_mono_ProtM_min_slack + 100000 DM_FolD_mono_ProtM_max_slack ->. DM_FolD_mono, no gene assigned.
- FolD_mono + H2O + methf -> FolD_methf_cplx. MTHFC_FolD_A, no gene assigned.
- FolD_methf_cplx -> FolD_10fthf_cplx. MTHFC_FolD_B, no gene assigned.
- FolD_10fthf_cplx -> 10-Formyltetrahydrofolate + H+ + FolD_mono_inact. MTHFC_FolD_C, no gene assigned.
- FolD_mono + NADP+ + 5,10-Methylenetetrahydrofolate -> FolD_mlthf_cplx. MTHFD_FolD_A, no gene assigned.
- FolD_mlthf_cplx -> FolD_methf_cplx_3. MTHFD_FolD_B, no gene assigned.
- FolD_methf_cplx_3 -> NADPH + methf + FolD_mono_inact. MTHFD_FolD_C, no gene assigned.
- FolD_mono + NADPH + methf -> FolD_methf_cplx_R_2. MTHFD_FolD_E, no gene assigned.
- FolD_methf_cplx_R_2 -> FolD_mlthf_cplx_R. MTHFD_FolD_F, no gene assigned.
- FolD_mlthf_cplx_R -> NADP+ + 5,10-Methylenetetrahydrofolate + FolD_mono_inact. MTHFD_FolD_G, no gene assigned.
- MetF_mono + 2 H+ + NADH + 5,10-Methylenetetrahydrofolate -> MetF_mlthf_cplx. MTHFR2_MetF_A, no gene assigned.
- MetF_mlthf_cplx -> MetF_5mthf_cplx. MTHFR2_MetF_B, no gene assigned.
- MetF_5mthf_cplx -> NAD+ + 5mthf + MetF_mono_inact. MTHFR2_MetF_C, no gene assigned.
- MetF_mono_inact -> MetF_mono + DM_MetF_mono_ProtM_min_slack + DM_MetF_mono_ProtM_max_slack. MetF_DREC, no gene assigned.
- MetF_mono + DM_MetF_mono_ProtM_min_slack + 100000 DM_MetF_mono_ProtM_max_slack ->. DM_MetF_mono, no gene assigned.
- 2 H+ + mql8 + no3 + NarG_NarH_NarJ_NarI_cplx -> NarG_NarH_NarJ_NarI_no3_cplx_2. NO3R2pp_NarG_NarH_NarJ_NarI[p]_A, no gene assigned.
- NarG_NarH_NarJ_NarI_no3_cplx_2 -> NarG_NarH_NarJ_NarI_no2_cplx_2. NO3R2pp_NarG_NarH_NarJ_NarI[p]_B, no gene assigned.
- Ndh_mono + H+ + NADH + mqn8 -> Ndh_mqn8_cplx. NADH10_Ndh_A, no gene assigned.
- Ndh_mqn8_cplx -> Ndh_mql8_cplx. NADH10_Ndh_B, no gene assigned.
- Ndh_mql8_cplx -> NAD+ + mql8 + Ndh_mono_inact. NADH10_Ndh_C, no gene assigned.
- Ndh_mono_inact -> Ndh_mono + DM_Ndh_mono_ProtM_min_slack + DM_Ndh_mono_ProtM_max_slack. Ndh_DREC, no gene assigned.
- Ndh_mono + DM_Ndh_mono_ProtM_min_slack + 100000 DM_Ndh_mono_ProtM_max_slack ->. DM_Ndh_mono, no gene assigned.
- Ndh_mono + H+ + NADH + q8 -> Ndh_q8_cplx. NADH5_Ndh_A, no gene assigned.
- Ndh_q8_cplx -> Ndh_q8h2_cplx. NADH5_Ndh_B, no gene assigned.
- Ndh_q8h2_cplx -> NAD+ + q8h2 + Ndh_mono_inact. NADH5_Ndh_C, no gene assigned.
- 4 H+ + NADH + mqn8 + NuoN_NuoM_NuoL_NuoK_NuoJ_NuoI_NuoH_NuoG_NuoF_NuoE_NuoC_NuoB_NuoA_cplx -> NuoN_NuoM_NuoL_NuoK_NuoJ_NuoI_NuoH_NuoG_NuoF_NuoE_NuoC_NuoB_NuoA_mqn8_cplx. NADH17pp_NuoN_NuoM_NuoL_NuoK_NuoJ_NuoI_NuoH_NuoG_NuoF_NuoE_NuoC_NuoB_NuoA_A, no gene assigned.
- NuoN_NuoM_NuoL_NuoK_NuoJ_NuoI_NuoH_NuoG_NuoF_NuoE_NuoC_NuoB_NuoA_mqn8_cplx -> NuoN_NuoM_NuoL_NuoK_NuoJ_NuoI_NuoH_NuoG_NuoF_NuoE_NuoC_NuoB_NuoA_mql8_cplx. NADH17pp_NuoN_NuoM_NuoL_NuoK_NuoJ_NuoI_NuoH_NuoG_NuoF_NuoE_NuoC_NuoB_NuoA_B, no gene assigned.
- FucO_mono + H+ + NADH + lald-L -> FucO_lald-L_cplx. LCARS_FucO_A, no gene assigned.
- FucO_lald-L_cplx -> FucO_12ppd-S_cplx. LCARS_FucO_B, no gene assigned.
- FucO_12ppd-S_cplx -> NAD+ + 12ppd-S + FucO_mono_inact. LCARS_FucO_C, no gene assigned.
- FucO_mono + NAD+ + 12ppd-S -> FucO_12ppd-S_cplx_R. LCARS_FucO_E, no gene assigned.
- FucO_12ppd-S_cplx_R -> FucO_lald-L_cplx_R. LCARS_FucO_F, no gene assigned.
- FucO_lald-L_cplx_R -> H+ + NADH + lald-L + FucO_mono_inact. LCARS_FucO_G, no gene assigned.
- FucO_mono_inact -> FucO_mono + DM_FucO_mono_ProtM_min_slack + DM_FucO_mono_ProtM_max_slack. FucO_DREC, no gene assigned.
- FucO_mono + DM_FucO_mono_ProtM_min_slack + 100000 DM_FucO_mono_ProtM_max_slack ->. DM_FucO_mono, no gene assigned.
- PlsB_mono + Dodecanoyl-ACP (n-C12:0ACP) + Glycerol 3-phosphate -> PlsB_ddcaACP_cplx. G3PAT120_PlsB_A, no gene assigned.
- PlsB_ddcaACP_cplx -> PlsB_1ddecg3p_cplx. G3PAT120_PlsB_B, no gene assigned.
- PlsB_1ddecg3p_cplx -> 1-dodecanoyl-sn-glycerol 3-phosphate + ACP + PlsB_mono_inact. G3PAT120_PlsB_C, no gene assigned.
- PlsB_mono_inact -> PlsB_mono + DM_PlsB_mono_ProtM_min_slack + DM_PlsB_mono_ProtM_max_slack. PlsB_DREC, no gene assigned.
- PlsB_mono + DM_PlsB_mono_ProtM_min_slack + 100000 DM_PlsB_mono_ProtM_max_slack ->. DM_PlsB_mono, no gene assigned.
- PlsB_mono + Glycerol 3-phosphate + Myristoyl-ACP (n-C14:0ACP) -> PlsB_myrsACP_cplx. G3PAT140_PlsB_A, no gene assigned.
- PlsB_myrsACP_cplx -> PlsB_1tdecg3p_cplx. G3PAT140_PlsB_B, no gene assigned.
- PlsB_1tdecg3p_cplx -> 1-tetradecanoyl-sn-glycerol 3-phosphate + ACP + PlsB_mono_inact. G3PAT140_PlsB_C, no gene assigned.
- PlsB_mono + Glycerol 3-phosphate + Cis-tetradec-7-enoyl-[acyl-carrier protein] (n-C14:1) -> PlsB_tdeACP_cplx. G3PAT141_PlsB_A, no gene assigned.
- PlsB_tdeACP_cplx -> PlsB_1tdec7eg3p_cplx. G3PAT141_PlsB_B, no gene assigned.
- PlsB_1tdec7eg3p_cplx -> 1-tetradec-7-enoyl-sn-glycerol 3-phosphate + ACP + PlsB_mono_inact. G3PAT141_PlsB_C, no gene assigned.
- PlsB_mono + Glycerol 3-phosphate + Palmitoyl-ACP (n-C16:0ACP) -> PlsB_palmACP_cplx. G3PAT160_PlsB_A, no gene assigned.
- PlsB_palmACP_cplx -> PlsB_1hdecg3p_cplx. G3PAT160_PlsB_B, no gene assigned.
- PlsB_1hdecg3p_cplx -> 1-hexadecanoyl-sn-glycerol 3-phosphate + ACP + PlsB_mono_inact. G3PAT160_PlsB_C, no gene assigned.
- PlsC_mono + 1-hexadecanoyl-sn-glycerol 3-phosphate + Palmitoyl-ACP (n-C16:0ACP) -> PlsC_1hdecg3p_cplx. AGPAT160_PlsC_A, no gene assigned.
- PlsC_1hdecg3p_cplx -> PlsC_pa160_cplx. AGPAT160_PlsC_B, no gene assigned.
- PlsC_pa160_cplx -> ACP + 1,2-dihexadecanoyl-sn-glycerol 3-phosphate + PlsC_mono_inact. AGPAT160_PlsC_C, no gene assigned.
- PlsC_mono_inact -> PlsC_mono + DM_PlsC_mono_ProtM_min_slack + DM_PlsC_mono_ProtM_max_slack. PlsC_DREC, no gene assigned.
- PlsC_mono + DM_PlsC_mono_ProtM_min_slack + 100000 DM_PlsC_mono_ProtM_max_slack ->. DM_PlsC_mono, no gene assigned.
- PlsC_mono + 1-hexadec-9-enoyl-sn-glycerol 3-phosphate + Cis-hexadec-9-enoyl-[acyl-carrier protein] (n-C16:1) -> PlsC_1hdec9eg3p_cplx. AGPAT161_PlsC_A, no gene assigned.
- PlsC_1hdec9eg3p_cplx -> PlsC_pa161_cplx. AGPAT161_PlsC_B, no gene assigned.
- PlsC_pa161_cplx -> ACP + 1,2-dihexadec-9-enoyl-sn-glycerol 3-phosphate + PlsC_mono_inact. AGPAT161_PlsC_C, no gene assigned.
- CdsA_mono + CTP C9H12N3O14P3 + H+ + 1,2-dihexadec-9-enoyl-sn-glycerol 3-phosphate -> CdsA_pa161_cplx. DASYN161_CdsA_A, no gene assigned.
- CdsA_pa161_cplx -> CdsA_cdpdhdec9eg_cplx. DASYN161_CdsA_B, no gene assigned.
- CdsA_cdpdhdec9eg_cplx -> Diphosphate + CDP-1,2-dihexadec-9-enoylglycerol + CdsA_mono_inact. DASYN161_CdsA_C, no gene assigned.
- CdsA_mono_inact -> CdsA_mono + DM_CdsA_mono_ProtM_min_slack + DM_CdsA_mono_ProtM_max_slack. CdsA_DREC, no gene assigned.
- CdsA_mono + CTP C9H12N3O14P3 + H+ + 1,2-didodecanoyl-sn-glycerol 3-phosphate -> CdsA_pa120_cplx. DASYN120_CdsA_A, no gene assigned.
- CdsA_pa120_cplx -> CdsA_cdpdddecg_cplx. DASYN120_CdsA_B, no gene assigned.
- CdsA_cdpdddecg_cplx -> Diphosphate + CDP-1,2-didodecanoylglycerol + CdsA_mono_inact. DASYN120_CdsA_C, no gene assigned.
- Cdh_mono + H2O + CDP-1,2-didodecanoylglycerol -> Cdh_cdpdddecg_cplx. CDAPPA120_Cdh_A, no gene assigned.
- Cdh_cdpdddecg_cplx -> Cdh_pa120_cplx. CDAPPA120_Cdh_B, no gene assigned.
- Cdh_pa120_cplx -> CMP C9H12N3O8P + 2 H+ + 1,2-didodecanoyl-sn-glycerol 3-phosphate + Cdh_mono_inact. CDAPPA120_Cdh_C, no gene assigned.
- Cdh_mono_inact -> Cdh_mono + DM_Cdh_mono_ProtM_min_slack + DM_Cdh_mono_ProtM_max_slack. Cdh_DREC, no gene assigned.
- Cdh_mono + H2O + CDP-1,2-ditetradecanoylglycerol -> Cdh_cdpdtdecg_cplx. CDAPPA140_Cdh_A, no gene assigned.
- Cdh_cdpdtdecg_cplx -> Cdh_pa140_cplx. CDAPPA140_Cdh_B, no gene assigned.
- Cdh_pa140_cplx -> CMP C9H12N3O8P + 2 H+ + 1,2-ditetradecanoyl-sn-glycerol 3-phosphate + Cdh_mono_inact. CDAPPA140_Cdh_C, no gene assigned.
- CdsA_mono + CTP C9H12N3O14P3 + H+ + 1,2-ditetradecanoyl-sn-glycerol 3-phosphate -> CdsA_pa140_cplx. DASYN140_CdsA_A, no gene assigned.
- CdsA_pa140_cplx -> CdsA_cdpdtdecg_cplx. DASYN140_CdsA_B, no gene assigned.
- CdsA_cdpdtdecg_cplx -> Diphosphate + CDP-1,2-ditetradecanoylglycerol + CdsA_mono_inact. DASYN140_CdsA_C, no gene assigned.
- PgsA_mono + CDP-1,2-ditetradecanoylglycerol + Glycerol 3-phosphate -> PgsA_cdpdtdecg_cplx. PGSA140_PgsA_A, no gene assigned.
- PgsA_cdpdtdecg_cplx -> PgsA_pgp140_cplx. PGSA140_PgsA_B, no gene assigned.
- PgsA_pgp140_cplx -> CMP C9H12N3O8P + H+ + Phosphatidylglycerophosphate (ditetradecanoyl, n-C14:0) + PgsA_mono_inact. PGSA140_PgsA_C, no gene assigned.
- PgsA_mono_inact -> PgsA_mono + DM_PgsA_mono_ProtM_min_slack + DM_PgsA_mono_ProtM_max_slack. PgsA_DREC, no gene assigned.
- PgsA_mono + DM_PgsA_mono_ProtM_min_slack + 100000 DM_PgsA_mono_ProtM_max_slack ->. DM_PgsA_mono, no gene assigned.
- PgsA_mono + CDP-1,2-didodecanoylglycerol + Glycerol 3-phosphate -> PgsA_cdpdddecg_cplx. PGSA120_PgsA_A, no gene assigned.
- PgsA_cdpdddecg_cplx -> PgsA_pgp120_cplx. PGSA120_PgsA_B, no gene assigned.
- PgsA_pgp120_cplx -> CMP C9H12N3O8P + H+ + Phosphatidylglycerophosphate (didodecanoyl, n-C12:0) + PgsA_mono_inact. PGSA120_PgsA_C, no gene assigned.
- MsbA_mono + ATP C10H12N5O13P3 + H2O + Phosphatidylglycerophosphate (didodecanoyl, n-C12:0) -> MsbA_pgp120_cplx. PGP120abcpp_MsbA_A, no gene assigned.
- MsbA_pgp120_cplx -> MsbA_pgp120[p]_cplx. PGP120abcpp_MsbA_B, no gene assigned.
- PgpA_mono + H2O + Phosphatidylglycerophosphate (didodecanoyl, n-C12:0) -> PgpA_pgp120_cplx. PGPP120_PgpA_A, no gene assigned.
- PgpA_pgp120_cplx -> PgpA_pg120_cplx. PGPP120_PgpA_B, no gene assigned.
- PgpA_pg120_cplx -> Phosphate + Phosphatidylglycerol (didodecanoyl, n-C12:0) + PgpA_mono_inact. PGPP120_PgpA_C, no gene assigned.
- PgpA_mono_inact -> PgpA_mono + DM_PgpA_mono_ProtM_min_slack + DM_PgpA_mono_ProtM_max_slack. PgpA_DREC, no gene assigned.
- PgpA_mono + DM_PgpA_mono_ProtM_min_slack + 100000 DM_PgpA_mono_ProtM_max_slack ->. DM_PgpA_mono, no gene assigned.
- PgpA_mono + H2O + Phosphatidylglycerophosphate (ditetradecanoyl, n-C14:0) -> PgpA_pgp140_cplx. PGPP140_PgpA_A, no gene assigned.
- PgpA_pgp140_cplx -> PgpA_pg140_cplx. PGPP140_PgpA_B, no gene assigned.
- PgpA_pg140_cplx -> Phosphate + Phosphatidylglycerol (ditetradecanoyl, n-C14:0) + PgpA_mono_inact. PGPP140_PgpA_C, no gene assigned.
- PldB_mono + 2-Acyl-sn-glycero-3-phosphoethanolamine (n-C14:0) + Phosphatidylglycerol (ditetradecanoyl, n-C14:0) -> PldB_2agpe140_cplx. LPLIPAL2ATE140_PldB_A, no gene assigned.
- PldB_2agpe140_cplx -> PldB_apg140_cplx. LPLIPAL2ATE140_PldB_B, no gene assigned.
- PldB_apg140_cplx -> Acyl phosphatidylglycerol (n-C14:0) + g3pe + PldB_mono_inact. LPLIPAL2ATE140_PldB_C, no gene assigned.
- PldB_mono_inact -> PldB_mono + DM_PldB_mono_ProtM_min_slack + DM_PldB_mono_ProtM_max_slack. PldB_DREC, no gene assigned.
- PldB_mono + DM_PldB_mono_ProtM_min_slack + 100000 DM_PldB_mono_ProtM_max_slack ->. DM_PldB_mono, no gene assigned.
- PldB_mono + H2O + 2-dodecanoyl-sn-glycerol 3-phosphate -> PldB_2ddecg3p_cplx. LPLIPAL2A120_PldB_A, no gene assigned.
- PldB_2ddecg3p_cplx -> PldB_ddca_cplx. LPLIPAL2A120_PldB_B, no gene assigned.
- PldB_ddca_cplx -> 2 H+ + ddca + Glycerol 3-phosphate + PldB_mono_inact. LPLIPAL2A120_PldB_C, no gene assigned.
- Aas_mono + ATP C10H12N5O13P3 + 2-Acyl-sn-glycero-3-phosphoethanolamine (n-C12:0) + ddca -> Aas_2agpe120_cplx. 2AGPEAT120_Aas_A, no gene assigned.
- Aas_2agpe120_cplx -> Aas_pe120_cplx. 2AGPEAT120_Aas_B, no gene assigned.
- Aas_pe120_cplx -> AMP C10H12N5O7P + Diphosphate + pe120 + Aas_mono_inact. 2AGPEAT120_Aas_C, no gene assigned.
- Aas_mono_inact -> Aas_mono + DM_Aas_mono_ProtM_min_slack + DM_Aas_mono_ProtM_max_slack. Aas_DREC, no gene assigned.
- Aas_mono + ATP C10H12N5O13P3 + 2-Acyl-sn-glycero-3-phosphoethanolamine (n-C14:0) + Tetradecanoate (n-C14:0) -> Aas_2agpe140_cplx. 2AGPEAT140_Aas_A, no gene assigned.
- Aas_2agpe140_cplx -> Aas_pe140_cplx. 2AGPEAT140_Aas_B, no gene assigned.
- Aas_pe140_cplx -> AMP C10H12N5O7P + Diphosphate + pe140 + Aas_mono_inact. 2AGPEAT140_Aas_C, no gene assigned.
- Aas_mono + ATP C10H12N5O13P3 + 2-Acyl-sn-glycero-3-phosphoethanolamine (n-C14:1) + Tetradecenoate (n-C14:1) -> Aas_2agpe141_cplx. 2AGPEAT141_Aas_A, no gene assigned.
- Aas_2agpe141_cplx -> Aas_pe141_cplx. 2AGPEAT141_Aas_B, no gene assigned.
- Aas_pe141_cplx -> AMP C10H12N5O7P + Diphosphate + pe141 + Aas_mono_inact. 2AGPEAT141_Aas_C, no gene assigned.
- Aas_mono + ATP C10H12N5O13P3 + 2-Acyl-sn-glycero-3-phosphoethanolamine (n-C16:0) + hdca -> Aas_2agpe160_cplx. 2AGPEAT160_Aas_A, no gene assigned.
- Aas_2agpe160_cplx -> Aas_pe160_cplx. 2AGPEAT160_Aas_B, no gene assigned.
- Aas_pe160_cplx -> AMP C10H12N5O7P + Diphosphate + Phosphatidylethanolamine (dihexadecanoyl, n-C16:0) + Aas_mono_inact. 2AGPEAT160_Aas_C, no gene assigned.
- Aas_mono + ATP C10H12N5O13P3 + 2-Acyl-sn-glycero-3-phosphoethanolamine (n-C16:1) + Hexadecenoate (n-C16:1) -> Aas_2agpe161_cplx. 2AGPEAT161_Aas_A, no gene assigned.
- Aas_2agpe161_cplx -> Aas_pe161_cplx. 2AGPEAT161_Aas_B, no gene assigned.
- Aas_pe161_cplx -> AMP C10H12N5O7P + Diphosphate + Phosphatidylethanolamine (dihexadec-9enoyl, n-C16:1) + Aas_mono_inact. 2AGPEAT161_Aas_C, no gene assigned.
- Aas_mono + ATP C10H12N5O13P3 + 2-Acyl-sn-glycero-3-phosphoethanolamine (n-C18:0) + Octadecanoate (n-C18:0) -> Aas_2agpe180_cplx. 2AGPEAT180_Aas_A, no gene assigned.
- Aas_2agpe180_cplx -> Aas_pe180_cplx. 2AGPEAT180_Aas_B, no gene assigned.
- Aas_pe180_cplx -> AMP C10H12N5O7P + Diphosphate + pe180 + Aas_mono_inact. 2AGPEAT180_Aas_C, no gene assigned.
- Aas_mono + ATP C10H12N5O13P3 + 2-Acyl-sn-glycero-3-phosphoethanolamine (n-C18:1) + Octadecenoate (n-C18:1) -> Aas_2agpe181_cplx. 2AGPEAT181_Aas_A, no gene assigned.
- Aas_2agpe181_cplx -> Aas_pe181_cplx. 2AGPEAT181_Aas_B, no gene assigned.
- Aas_pe181_cplx -> AMP C10H12N5O7P + Diphosphate + Phosphatidylethanolamine (dioctadec-11-enoyl, n-C18:1) + Aas_mono_inact. 2AGPEAT181_Aas_C, no gene assigned.
- Aas_mono + ATP C10H12N5O13P3 + 2-Acyl-sn-glycero-3-phosphoglycerol (n-C12:0) + ddca -> Aas_2agpg120_cplx. 2AGPGAT120_Aas_A, no gene assigned.
- Aas_2agpg120_cplx -> Aas_pg120_cplx. 2AGPGAT120_Aas_B, no gene assigned.
- Aas_pg120_cplx -> AMP C10H12N5O7P + Diphosphate + Phosphatidylglycerol (didodecanoyl, n-C12:0) + Aas_mono_inact. 2AGPGAT120_Aas_C, no gene assigned.
- PldB_mono + 2-Acyl-sn-glycero-3-phosphoethanolamine (n-C12:0) + Phosphatidylglycerol (didodecanoyl, n-C12:0) -> PldB_2agpe120_cplx. LPLIPAL2ATE120_PldB_A, no gene assigned.
- PldB_2agpe120_cplx -> PldB_apg120_cplx. LPLIPAL2ATE120_PldB_B, no gene assigned.
- PldB_apg120_cplx -> Acyl phosphatidylglycerol (n-C12:0) + g3pe + PldB_mono_inact. LPLIPAL2ATE120_PldB_C, no gene assigned.
- UgpQ_mono + H2O + g3pe -> UgpQ_g3pe_cplx. GPDDA2_UgpQ_A, no gene assigned.
- UgpQ_g3pe_cplx -> UgpQ_etha_cplx. GPDDA2_UgpQ_B, no gene assigned.
- UgpQ_etha_cplx -> H+ + etha + Glycerol 3-phosphate + UgpQ_mono_inact. GPDDA2_UgpQ_C, no gene assigned.
- UgpQ_mono_inact -> UgpQ_mono + DM_UgpQ_mono_ProtM_min_slack + DM_UgpQ_mono_ProtM_max_slack. UgpQ_DREC, no gene assigned.
- UgpQ_mono + DM_UgpQ_mono_ProtM_min_slack + 100000 DM_UgpQ_mono_ProtM_max_slack ->. DM_UgpQ_mono, no gene assigned.
- UgpQ_mono + H2O + g3pc -> UgpQ_g3pc_cplx. GPDDA1_UgpQ_A, no gene assigned.
- UgpQ_g3pc_cplx -> UgpQ_chol_cplx. GPDDA1_UgpQ_B, no gene assigned.